One subsystem of 1965593.0 (lanl/friendlyNets), a genome-scale metabolic model of Gordonibacter sp. An232A: 6 reactions and 8 genes.
The model file names no subsystems; reactions are grouped by the subsystem or pathway that their identifiers have in BiGG, VMH, KEGG or MetaCyc, so a group may be only a fragment of its pathway.

1. rxn45425_c0, EC 4.1.99.22
   A(H2) + S-Adenosyl-L-methionine + GTP <=> 5'-Deoxyadenosine + an oxidized electron carrier + (8S)-3',8-cyclo-7,8-dihydroguanosine 5'-triphosphate + L-Methionine + H+  (cytosol)
   Genes: WP_114600738.1

2. rxn45996_c0, EC 4.6.1.17
   H2O + (8S)-3',8-cyclo-7,8-dihydroguanosine 5'-triphosphate <=> PPi + 8-amino-2,12,12-trihydroxy-4,4a,5a,6,9,10,11,11a,12,12a-decahydro-[1,3,2]dioxaphosphinino[4',5':5,6]pyrano[3,2-g]pteridine 2-oxide  (cytosol)
   Genes: WP_080144795.1

3. rxn41896_c0, EC 2.8.1.12
   8-amino-2,12,12-trihydroxy-4,4a,5a,6,9,10,11,11a,12,12a-decahydro-[1,3,2]dioxaphosphinino[4',5':5,6]pyrano[3,2-g]pteridine 2-oxide + 2 Thiocarboxylated-MPT-synthases + H2O <=> Molybdopterin + 2 C-terminal Gly-Gly residue + 4 H+  (cytosol)
   Genes: WP_114601787.1

4. thiocarboxylated molybdopterin synthase:cyclic pyranopterin monophosphate sulfurtransferase, EC 2.8.1.12
   2 MPT-Synthases + Molybdopterin => H2O + 8-amino-2,12,12-trihydroxy-4,4a,5a,6,9,10,11,11a,12,12a-decahydro-[1,3,2]dioxaphosphinino[4',5':5,6]pyrano[3,2-g]pteridine 2-oxide + 2 Thiocarboxylated-MPT-synthases  (cytosol)
   Genes: WP_114601787.1

5. ATP:molybdopterin adenylyltransferase, EC 2.7.7.75
   ATP + Molybdopterin <=> PPi + 5'-O-{[({[(5aR,8R,9aR)-2-amino-4-oxo-6-sulfanyl-7-sulfido-3,5,5a,8,9a,10-hexahydro-4H-pyrano[3,2-g]pteridin-8-yl]methoxy}phosphinato)oxy]phosphinato}adenosine  (cytosol)
   Genes: WP_114600074.1

6. adenylyl-molybdopterin:molybdate molybdate transferase (AMP-forming), EC 2.10.1.1
   Molybdate + 5'-O-{[({[(5aR,8R,9aR)-2-amino-4-oxo-6-sulfanyl-7-sulfido-3,5,5a,8,9a,10-hexahydro-4H-pyrano[3,2-g]pteridin-8-yl]methoxy}phosphinato)oxy]phosphinato}adenosine + H+ => Mo-molybdopterin + H2O + AMP  (cytosol)
   Genes: WP_114600691.1 or WP_114600127.1 or WP_241963720.1 or WP_241963721.1

Genes: WP_114601787.1, WP_114600738.1, WP_080144795.1, WP_114600691.1, WP_114600127.1, WP_241963720.1, WP_241963721.1, WP_114600074.1

Subsystem: molybdenum cofactor biosynthesis